One subsystem of SRR9206459.asm1 (Gibbons-Lab/2021_microbiome_course_data), a genome-scale metabolic model of an organism or community that the file does not name: 5 reactions and 2 genes.
The model file names no subsystems; reactions are grouped by the subsystem or pathway that their identifiers have in BiGG, VMH, KEGG or MetaCyc, so a group may be only a fragment of its pathway.

- 5,6-Dihydrothymine + H2O -> 3-Ureidoisobutyrate + H+ in the cytosol. Dihydropyrimidinase (dihydrothymine) (EC 3.5.2.2), encoded by k141_2_45. Rhea 37335, 37336; MetaNetX MNXR97433.
- 3-Ureidoisobutyrate + H2O + 2 H+ -> D-3-Amino-isobutanoate + CO2 + Ammonium in the cytosol. Beta-ureidopropionase (D-3-amino-isobutanoate forming), no gene assigned. MetaNetX MNXR96346.
- 5,6-dihydrouracil + NADP+ <-> H+ + NADPH + Uracil in the cytosol. Dihydrouracil dehydrogenase (NADP) (EC 1.3.1.2), encoded by k141_2_41. Rhea 18093, 18094; KEGG R00978; MetaNetX MNXR97814.
- 5,6-Dihydrothymine + NADP+ <-> H+ + NADPH + Thymine in the cytosol. Dihydrothymin dehydrogenase (NADP) (EC 1.3.1.2), encoded by k141_2_41. MetaNetX MNXR97815.
- N-Carbamoyl-beta-alanine + H2O + 2 H+ -> Beta-Alanine + CO2 + Ammonium in the cytosol. B-ureidopropionase (EC 3.5.1.6), no gene assigned. Rhea 11184, 11185; KEGG R00905; MetaNetX MNXR96347.

Subsystem: Pyrimidine catabolism